Pseudomonas_fluorescens_SBW25_SEED_model (auz107/DS_Lab): Phenylalanine metabolism
Organism: Pseudomonas fluorescens
10 reactions and 15 genes.
The model file names no subsystems; reactions are grouped by the subsystem or pathway that their identifiers have in BiGG, VMH, KEGG or MetaCyc, so a group may be only a fragment of its pathway.

reaction | equation | compartment | EC | gene rule | PMID
rxn01893_c0: 2-oxopent-4-enoate hydratase | Oxopent-4-enoate + H2O -> 4-Hydroxy-2-oxovalerate | cytosol | 4.2.1.80 | kb|g.392.peg.2077 | -
rxn04602_c0: 3-hydroxycinnamate hydroxylase | NADH + H+ + O2 + 3-Coumaric acid -> NAD + 2,3-dihydroxicinnamic acid + H2O | cytosol | 1.14.13.- | kb|g.392.peg.2024 or kb|g.392.peg.3580 | -
rxn04750_c0: (S)-3-hydroxyacyl-CoA:NAD+ oxidoreductase | NAD + (3S)-3-Hydroxyadipyl-CoA <-> NADH + 3-Oxoadipyl-CoA + H+ | cytosol | 1.1.1.35 | (kb|g.392.peg.423 or kb|g.392.peg.5337 or kb|g.392.peg.4849) and kb|g.392.peg.4849 | -
rxn02416_c0: 3-(2-hydroxyphenyl)propanoate,NADH2:oxygen | Melilotate + NADH + H+ + O2 -> NAD + 2,3-Dihydroxyphenylpropanoate + H2O | cytosol | 1.14.13.4 | kb|g.392.peg.2024 or kb|g.392.peg.3580 | -
rxn01315_c0: L-Phenylalanine,tetrahydrobiopterin:oxygen oxidoreductase | L-Phenylalanine + Tetrahydrobiopterin + O2 -> H2O + Dihydrobiopterin + L-Tyrosine | cytosol | 1.14.16.1 | kb|g.392.peg.3573 | -
rxn04601_c0: 3-(3-hydroxy-phenyl)propionate hydroxylase | Dihydro-3-coumaric acid + NADH + H+ + O2 -> NAD + 2,3-Dihydroxyphenylpropanoate + H2O | cytosol | 1.14.13.- | kb|g.392.peg.2024 or kb|g.392.peg.3580 | -
rxn01840_c0: Phenylacetaldehyde:NAD+ oxidoreductase | NAD + H2O + alpha-Tolualdehyde <-> PACT + NADH + H+ | cytosol | 1.2.1.39 | kb|g.392.peg.2704 | -
rxn01843_c0: 2-phenylacetamide amidohydrolase | 2-Phenylacetamide + H2O + H+ <-> PACT + NH3 | cytosol | 3.5.1.4 | kb|g.392.peg.1082 or kb|g.392.peg.1413 | -
rxn00493_c0: L-Phenylalanine:2-oxoglutarate aminotransferase | 2-Oxoglutarate + L-Phenylalanine <-> L-Glutamate + Phenylpyruvate | cytosol | 2.6.1.58 | (kb|g.392.peg.772 and kb|g.392.peg.628) or kb|g.392.peg.4888 | -
rxn00999_c0: Phenylpyruvate:oxygen oxidoreductase (hydroxylating,decarboxylating) | Phenylpyruvate + O2 -> 2-Hydroxyphenylacetate + CO2 | cytosol | 1.13.11.27 | kb|g.392.peg.2500 or kb|g.392.peg.4537 | -

Genes: kb|g.392.peg.2500, kb|g.392.peg.4537, kb|g.392.peg.2077, kb|g.392.peg.2024, kb|g.392.peg.3580, kb|g.392.peg.423, kb|g.392.peg.5337, kb|g.392.peg.4849, kb|g.392.peg.3573, kb|g.392.peg.2704, kb|g.392.peg.1082, kb|g.392.peg.1413, kb|g.392.peg.772, kb|g.392.peg.628, kb|g.392.peg.4888